pyrimidine deoxyribonucleosides salvage in an organism or community that the file does not name
Subsystem of filtered-Reactions.tbl (DriesClose/Validation-PaRMMoSaHN), a genome-scale metabolic model of an organism or community that the file does not name. It holds 11 reactions and 3 genes.

1. ATP:adenosine 5'-phosphotransferase (rxn00134_c0), EC 2.7.1.74
   ATP + Adenosine → H+ + ADP + AMP  (cytosol)

2. ATP:thymidine 5'-phosphotransferase (rxn01143_c0), EC 2.7.1.145, 2.7.1.21, 2.7.1.75
   ATP + Thymidine → H+ + ADP + dTMP  (cytosol)
   Genes: MAHDIM_03465

3. TMDSf (rxn11007_c0), EC 2.1.1.45
   5-10-Methylenetetrahydrofolate + dUMP + FMNH2 ⇌ H+ + FMN + Tetrahydrofolate + dTMP  (cytosol)
   Genes: MAHDIM_08370

4. ATP:deoxycitidine 5'-phosphotransferase (rxn01220_c0), EC 2.7.1.74
   ATP + Deoxycytidine → H+ + ADP + dCMP  (cytosol)

5. Cytidine aminohydrolase (rxn01368_c0), EC 3.5.4.5, 3.5.4.14
   H2O + H+ + Cytidine → NH3 + Uridine  (cytosol)
   Genes: MAHDIM_07835

6. NTP:deoxycitidine 5'-phosphotransferase (rxn01668_c0), EC 2.7.1.74
   Deoxycytidine + NTP → H+ + dCMP + NDP  (cytosol)

7. Deoxycytidine aminohydrolase (rxn01800_c0), EC 3.5.4.5, 3.5.4.14
   H2O + H+ + Deoxycytidine → NH3 + Deoxyuridine  (cytosol)
   Genes: MAHDIM_07835

8. ATP:deoxyuridine 5'-phosphotransferase (rxn01518_c0), EC 2.7.1.145, 2.7.1.21, 2.7.1.75
   ATP + Deoxyuridine → H+ + ADP + dUMP  (cytosol)
   Genes: MAHDIM_03465

9. 5,10-Methylenetetrahydrofolate:dUMP C-methyltransferase (rxn01520_c0), EC 2.1.1.45
   5-10-Methylenetetrahydrofolate + dUMP → Dihydrofolate + dTMP  (cytosol)
   Genes: MAHDIM_08370

10. 5'-deoxy-5-fluorocytidine aminohydrolase (rxn11749_c0), EC 3.5.4.5, 3.5.4.14
   H2O + H+ + 5'-Deoxy-5-fluorocytidine → NH3 + Doxifluridine  (cytosol)
   Genes: MAHDIM_07835

11. ATP:5-fluorodeoxyuridine 5'-phosphotransferase (rxn11761_c0), EC 2.7.1.145, 2.7.1.21, 2.7.1.75
   ATP + Floxuridine → ADP + 5-Fluorodeoxyuridine monophosphate  (cytosol)
   Genes: MAHDIM_03465